Galactose metabolism in Bacillus cereus IS845 00
Subsystem of AGORA2 Bacillus cereus IS845 00, a genome-scale metabolic model of Bacillus cereus IS845 00, version 2.01. It holds 8 reactions and 25 genes.

1. 2-dehydro-3-deoxy-6-phosphogalactonate aldolase, EC 4.1.2.21
   2-Dehydro-3-deoxy-D-galactonate 6-phosphate <=> Glyceraldehyde 3-phosphate + Pyruvate  (cytosol)
   Genes: WP_000358059.1 or IGS_RS08265
   MetaNetX MNXR55208

2. Tagatose-bisphosphate aldolase, EC 4.1.2.40
   D-Tagatose 1,6-biphosphate <=> Dihydroxyacetone phosphate + Glyceraldehyde 3-phosphate  (cytosol)
   Genes: IGS_RS26740
   MetaNetX MNXR51075

3. Galactose-1-Phosphate Uridylyltransferase, EC 2.7.7.10, 2.7.7.64
   D-galactopyranose 1-phosphate + H+ + UTP <=> Diphosphate + UDP-D-galactose(2-)  (cytosol)
   Genes: IGS_RS09035 or IGS_RS26755
   Rhea 14212; KEGG R00502; MetaNetX MNXR100014

4. UDPglucose 4-Epimerase, EC 5.1.3.2
   UDPglucose <=> UDP-D-galactose(2-)  (cytosol)
   Genes: IGS_RS15940 or IGS_RS22965 or WP_000996525.1 or WP_000486161.1 or WP_000996530.1 or IGS_RS06740 or IGS_RS09350 or IGS_RS07670 or WP_000723134.1 or IGS_RS06735 or IGS_RS07695 or WP_000517672.1
   KEGG R00291; MetaNetX MNXR105057

5. UTP-Glucose-1-Phosphate Uridylyltransferase, EC 2.7.7.9
   D-Glucose 1-phosphate + H+ + UTP <=> Diphosphate + UDPglucose  (cytosol)
   Genes: WP_002081150.1 or IGS_RS06795 or IGS_RS04970 or WP_000757813.1
   MetaNetX MNXR69105

6. 3-Ketolactose galactohydrolase
   3-Ketolactose + H2O <=> 3-Keto-beta-D-galactose + beta D-glucose  (cytosol)
   Genes: IGS_RS09395 or IGS_RS09345 or IGS_RS19440

7. b-galactosidase, EC 3.2.1.23
   H2O + Lactose => D-Galactose + D-glucose  (cytosol)
   Genes: (IGS_RS09345 or IGS_RS19440 or IGS_RS09395) or (IGS_RS09345 or IGS_RS19440 or IGS_RS09395)
   MetaNetX MNXR93705

8. 1,4-Lactone hydroxyacylhydrolase
   1,4-Lactone + H2O <=> 4-Hydroxyacid + H+  (cytosol)
   Genes: WP_001254065.1

Genes: WP_000358059.1, IGS_RS08265, IGS_RS09035, IGS_RS26755, WP_002081150.1, IGS_RS06795, IGS_RS04970, WP_000757813.1, IGS_RS09395, IGS_RS09345, IGS_RS19440, WP_001254065.1, IGS_RS26740, IGS_RS15940, IGS_RS22965, WP_000996525.1, WP_000486161.1, WP_000996530.1, IGS_RS06740, IGS_RS09350, IGS_RS07670, WP_000723134.1, IGS_RS06735, IGS_RS07695, WP_000517672.1